One subsystem of AGORA2 Helicobacter pylori NQ392, a genome-scale metabolic model of Helicobacter pylori NQ392, version 2.01: 9 reactions and 13 genes.
Reactions are grouped by the subsystem they have in other AGORA2 strains.

reaction | equation | compartment | EC | gene rule | PMID
Alanine dehydrogenase (EC 1.4.1.1) | L-alanine + H2O + NAD+ <-> H+ + NADH + Ammonium + Pyruvate | cytoplasm | 1.4.1.1 | HPNQ392_RS01975 or WP_000152040.1 | -
Alanine Racemase | L-alanine <-> D-alanine | cytoplasm | 5.1.1.1 | HPNQ392_RS04110 or WP_000917988.1 | -
D-alanine--D-alanine ligase (EC 6.3.2.4) | 2 D-alanine + ATP -> ADP + D-Alanyl-D-alanine + H+ + phosphate | cytoplasm | 6.3.2.4 | - | -
D-Amino acid dehydrogenase | D-alanine + FAD + H2O -> FADH2 + Ammonium + Pyruvate | cytoplasm | 1.4.99.1 | HPNQ392_RS04120 | -
L Aspartate ammonia ligase ADP forming, irreversible | L-aspartate + ATP + Ammonium -> ADP + L-asparagine + H+ + phosphate | cytoplasm | - | WP_001197157.1 | -
L-Asparagine:hydroxylamine gamma-aspartyltransferase | L-asparagine + H+ + Hydroxylamine <-> L-Aspartylhydroxamate + Ammonium | cytoplasm | - | WP_000117442.1 | -
L-Asparagine Amidohydrolase / Cyanoamino Acid Metabolism / Nitrogen Metabolism Ec:3.5.1.1 Ec:3.5.1.38 | L-asparagine + H2O -> L-aspartate + Ammonium | cytoplasm | 3.5.1.38 | WP_001242233.1 or HPNQ392_RS04465 | -
L-aspartase | L-aspartate -> Fumarate + Ammonium | cytoplasm | 4.3.1.1 | WP_001217509.1 or HPNQ392_RS02660 | -
Aspartate Transaminase | 2-Oxoglutarate + L-aspartate <-> L-glutamate + Oxaloacetate | cytoplasm | 2.6.1.1 | HPNQ392_RS07085 or WP_001147068.1 | -

Subsystem: Alanine and aspartate metabolism